ecoli_core_20250515_8518 (LMSE/kinGEMs): genome-scale metabolic model of Escherichia coli str. K-12 substr. MG1655
File ecoli_core_20250515_8518.xml in the GitHub repository LMSE/kinGEMs.

The model has 154 reactions, 72 metabolites and 136 genes. Metabolites by compartment: cytosol 52, extracellular space 20.
The model file names no subsystems; reactions are grouped by the subsystem or pathway that their identifiers have in BiGG, VMH, KEGG or MetaCyc, so a group may be only a fragment of its pathway.

Subsystems (reactions, genes):
- Exchange and demand reactions: 38, 0
- Reactions with no subsystem: 26, 42
- Transport, extracellular: 17, 15
- Transport: 17, 30
- Glycolysis / Gluconeogenesis: 12, 21
- Pentose phosphate pathway: 8, 11
- Citric Acid Cycle: 8, 13
- Oxidative Phosphorylation: 7, 37
- Pyruvate metabolism: 6, 17
- Anaplerotic Reactions: 6, 7
- Glutamate metabolism: 4, 8
- Biomass and maintenance functions: 2, 0
- C4 photosynthetic carbon assimilation cycle, NADP-ME type: 2, 0
- Nucleotide Salvage Pathway: 1, 1

Biomass reaction Biomass Objective Function with GAM: 1.496 3-Phospho-D-glycerate + 3.7478 Acetyl-CoA + 59.81 ATP + 0.361 D-Erythrose 4-phosphate + 0.0709 D-Fructose 6-phosphate + 0.129 Glyceraldehyde 3-phosphate + 0.205 D-Glucose 6-phosphate + 0.2557 L-Glutamine + 4.9414 L-Glutamate + 59.81 H2O + 3.547 Nicotinamide adenine dinucleotide + 13.0279 Nicotinamide adenine dinucleotide phosphate - reduced + 1.7867 Oxaloacetate + 0.5191 Phosphoenolpyruvate + 2.8328 Pyruvate + 0.8977 Alpha-D-Ribose 5-phosphate => 59.81 ADP + 4.1182 2-Oxoglutarate + 3.7478 Coenzyme A + 59.81 H+ + 3.547 Nicotinamide adenine dinucleotide - reduced + 13.0279 Nicotinamide adenine dinucleotide phosphate + 59.81 Phosphate